# Lipoic acid metabolism - Ralstonia pseudosolanacearum RS 476
KEGG pathway rpu00785
Organism: Ralstonia pseudosolanacearum RS 476 (Prokaryotes > Bacteria > Betaproteobacteria > Ralstonia)
Projected from a reference pathway through KEGG orthologs, so not all of it need apply to this organism.
Only part of this genome's gene assignments is listed here.
Class: Metabolism > Metabolism of cofactors and vitamins

## Pyruvate oxidation, pyruvate => acetyl-CoA (module M00307, complete in this genome)
(1) Pyruvate + Thiamin diphosphate => 2-(alpha-Hydroxyethyl)thiamine diphosphate. Pyruvate + Thiamin diphosphate <=> 2-(alpha-Hydroxyethyl)thiamine diphosphate + CO2 (R00014, EC 1.2.4.1). Catalysed by pyruvate dehydrogenase E1 component: aceE (CDC45_08240).
(2) 2-(alpha-Hydroxyethyl)thiamine diphosphate + Enzyme N6-(lipoyl)lysine <=> [Dihydrolipoyllysine-residue acetyltransferase] S-acetyldihydrolipoyllysine + Thiamin diphosphate (R03270, EC 1.2.4.1). Catalysed by pyruvate dehydrogenase E1 component: aceE.
(3) [Dihydrolipoyllysine-residue acetyltransferase] S-acetyldihydrolipoyllysine => Acetyl-CoA + Enzyme N6-(dihydrolipoyl)lysine. Acetyl-CoA + Enzyme N6-(dihydrolipoyl)lysine <=> CoA + [Dihydrolipoyllysine-residue acetyltransferase] S-acetyldihydrolipoyllysine (R02569, EC 2.3.1.12). Catalysed by pyruvate dehydrogenase E2 component (dihydrolipoyllysine-residue acetyltransferase): aceF (CDC45_08245).
  Alternative to steps 1-3: Pyruvate => Acetyl-CoA. Pyruvate + CoA + NAD+ <=> Acetyl-CoA + CO2 + NADH + H+ (R00209, EC 1.2.1.104). Catalysed by pyruvate dehydrogenase E1 component: aceE; dihydrolipoyl dehydrogenase: lpdA (CDC45_06550), lpdA (CDC45_08255); pyruvate dehydrogenase E2 component (dihydrolipoyllysine-residue acetyltransferase): aceF.
(4) Enzyme N6-(dihydrolipoyl)lysine <=> Enzyme N6-(lipoyl)lysine. Enzyme N6-(dihydrolipoyl)lysine + NAD+ <=> Enzyme N6-(lipoyl)lysine + NADH + H+ (R07618, EC 1.8.1.4). Catalysed by dihydrolipoyl dehydrogenase: lpdA.

## Lipoic acid biosynthesis, plants and bacteria, octanoyl-ACP => dihydrolipoyl-E2/H (module M00881, complete in this genome)
(1) Octanoyl-[acp] => [Lipoyl-carrier protein E2]-N6-octanoyl-L-lysine. Octanoyl-[acp] + Lipoyl-carrier protein E2 <=> [Lipoyl-carrier protein E2]-N6-octanoyl-L-lysine + Acyl-carrier protein (R12427, EC 2.3.1.181). Catalysed by lipoyl(octanoyl) transferase: CDC45_01660.
(2) [Lipoyl-carrier protein E2]-N6-octanoyl-L-lysine => Enzyme N6-(dihydrolipoyl)lysine. [Lipoyl-carrier protein E2]-N6-octanoyl-L-lysine + [Fe-S] cluster scaffold protein carrying a [4Fe-4S]2+ cluster + 2 S-Adenosyl-L-methionine + 2 Reduced [2Fe-2S] ferredoxin + 8 H+ <=> Enzyme N6-(dihydrolipoyl)lysine + [Fe-S] cluster scaffold protein + 2 Hydrogen sulfide + 4 Fe2+ + 2 L-Methionine + 2 5'-Deoxyadenosine + 2 Oxidized [2Fe-2S] ferredoxin (R12423, EC 2.8.1.8). Catalysed by lipoyl synthase: lipA (CDC45_01655).
(3) From the substrate of step 1: Octanoyl-[acp] => [Glycine cleavage system H]-N6-octanoyl-L-lysine. Octanoyl-[acp] + Glycine cleavage system H <=> [Glycine cleavage system H]-N6-octanoyl-L-lysine + Acyl-carrier protein (R12428, EC 2.3.1.181). Catalysed by lipoyl(octanoyl) transferase: CDC45_01660.
(4) [Glycine cleavage system H]-N6-octanoyl-L-lysine => Dihydrolipoylprotein. [Glycine cleavage system H]-N6-octanoyl-L-lysine + [Fe-S] cluster scaffold protein carrying a [4Fe-4S]2+ cluster + 2 S-Adenosyl-L-methionine + 2 Reduced [2Fe-2S] ferredoxin + 8 H+ <=> Dihydrolipoylprotein + [Fe-S] cluster scaffold protein + 2 Hydrogen sulfide + 4 Fe2+ + 2 L-Methionine + 2 5'-Deoxyadenosine + 2 Oxidized [2Fe-2S] ferredoxin (R12424, EC 2.8.1.8). Catalysed by lipoyl synthase: lipA.

## Glycine cleavage system (module M00621, complete in this genome)
(1) Glycine + Lipoylprotein <=> [Protein]-S8-aminomethyldihydrolipoyllysine + CO2 (R03425, EC 1.4.4.2). Catalysed by glycine cleavage system P protein (glycine dehydrogenase): gcvP (CDC45_16855).
(2) [Protein]-S8-aminomethyldihydrolipoyllysine + Tetrahydrofolate <=> Dihydrolipoylprotein + 5,10-Methylenetetrahydrofolate + Ammonia (R04125, EC 2.1.2.10). Catalysed by glycine cleavage system T protein (aminomethyltransferase): gcvT (CDC45_16845).
(3) Dihydrolipoylprotein <=> Lipoylprotein. Dihydrolipoylprotein + NAD+ <=> Lipoylprotein + NADH + H+ (R03815, EC 1.8.1.4). Catalysed by dihydrolipoyl dehydrogenase: lpdA.
(4) From the substrate of step 2: Glycine + Tetrahydrofolate => Ammonia + 5,10-Methylenetetrahydrofolate. Glycine + Tetrahydrofolate + NAD+ <=> 5,10-Methylenetetrahydrofolate + Ammonia + CO2 + NADH + H+ (R01221, EC 1.4.1.27). Catalysed by glycine cleavage system P protein (glycine dehydrogenase): gcvP; dihydrolipoyl dehydrogenase: lpdA; glycine cleavage system T protein (aminomethyltransferase): gcvT; glycine cleavage system H protein: gcvH (CDC45_16850).

## Further reactions
  Links Enzyme N6-(dihydrolipoyl)lysine + 2-Methylpropanoyl-CoA and [Dihydrolipoyllysine-residue (2-methylpropanoyl)transferase] S-(2-methylpropanoyl)dihydrolipoyllysine. 2-Methylpropanoyl-CoA + Enzyme N6-(dihydrolipoyl)lysine <=> CoA + [Dihydrolipoyllysine-residue (2-methylpropanoyl)transferase] S-(2-methylpropanoyl)dihydrolipoyllysine (R02662, EC 2.3.1.168). Catalysed by 2-oxoisovalerate dehydrogenase E2 component (dihydrolipoyl transacylase): CDC45_09260.
  Links Enzyme N6-(dihydrolipoyl)lysine + (S)-2-Methylbutanoyl-CoA and [Dihydrolipoyllysine-residue (2-methylpropanoyl)transferase] S-(2-methylbutanoyl)dihydrolipoyllysine. (S)-2-Methylbutanoyl-CoA + Enzyme N6-(dihydrolipoyl)lysine <=> CoA + [Dihydrolipoyllysine-residue (2-methylpropanoyl)transferase] S-(2-methylbutanoyl)dihydrolipoyllysine (R03174, EC 2.3.1.168). Catalysed by 2-oxoisovalerate dehydrogenase E2 component (dihydrolipoyl transacylase): CDC45_09260.
  Links Enzyme N6-(dihydrolipoyl)lysine + 3-Methylbutanoyl-CoA and [Dihydrolipoyllysine-residue (2-methylpropanoyl)transferase] S-(3-methylbutanoyl)dihydrolipoyllysine. 3-Methylbutanoyl-CoA + Enzyme N6-(dihydrolipoyl)lysine <=> CoA + [Dihydrolipoyllysine-residue (2-methylpropanoyl)transferase] S-(3-methylbutanoyl)dihydrolipoyllysine (R04097, EC 2.3.1.168). Catalysed by 2-oxoisovalerate dehydrogenase E2 component (dihydrolipoyl transacylase): CDC45_09260.
  2-Oxoglutarate + Thiamin diphosphate => 3-Carboxy-1-hydroxypropyl-ThPP. 2-Oxoglutarate + Thiamin diphosphate <=> 3-Carboxy-1-hydroxypropyl-ThPP + CO2 (R00621, EC 1.2.4.2). Catalysed by 2-oxoglutarate dehydrogenase E1 component: CDC45_06540, CDC45_24495.
  3-Carboxy-1-hydroxypropyl-ThPP + Enzyme N6-(lipoyl)lysine <=> [Dihydrolipoyllysine-residue succinyltransferase] S-succinyldihydrolipoyllysine + Thiamin diphosphate (R03316, EC 1.2.4.2). Catalysed by 2-oxoglutarate dehydrogenase E1 component: CDC45_06540, CDC45_24495.
  Links Thiamin diphosphate + 3-Methyl-2-oxobutanoic acid and 2-Methyl-1-hydroxypropyl-ThPP. 3-Methyl-2-oxobutanoic acid + Thiamin diphosphate <=> 2-Methyl-1-hydroxypropyl-ThPP + CO2 (R07599, EC 1.2.4.4). Catalysed by 2-oxoisovalerate dehydrogenase E1 component subunit alpha: pdhA (CDC45_09250); 2-oxoisovalerate dehydrogenase E1 component subunit beta: CDC45_09255.
  Links 2-Methyl-1-hydroxypropyl-ThPP + Enzyme N6-(lipoyl)lysine and Thiamin diphosphate + [Dihydrolipoyllysine-residue (2-methylpropanoyl)transferase] S-(2-methylpropanoyl)dihydrolipoyllysine. 2-Methyl-1-hydroxypropyl-ThPP + Enzyme N6-(lipoyl)lysine <=> [Dihydrolipoyllysine-residue (2-methylpropanoyl)transferase] S-(2-methylpropanoyl)dihydrolipoyllysine + Thiamin diphosphate (R07600, EC 1.2.4.4). Catalysed by 2-oxoisovalerate dehydrogenase E1 component subunit alpha: pdhA; 2-oxoisovalerate dehydrogenase E1 component subunit beta: CDC45_09255.
  Links Thiamin diphosphate + 4-Methyl-2-oxopentanoate and 3-Methyl-1-hydroxybutyl-ThPP. 4-Methyl-2-oxopentanoate + Thiamin diphosphate <=> 3-Methyl-1-hydroxybutyl-ThPP + CO2 (R07601, EC 1.2.4.4). Catalysed by 2-oxoisovalerate dehydrogenase E1 component subunit alpha: pdhA; 2-oxoisovalerate dehydrogenase E1 component subunit beta: CDC45_09255.
  Links 3-Methyl-1-hydroxybutyl-ThPP + Enzyme N6-(lipoyl)lysine and Thiamin diphosphate + [Dihydrolipoyllysine-residue (2-methylpropanoyl)transferase] S-(3-methylbutanoyl)dihydrolipoyllysine. 3-Methyl-1-hydroxybutyl-ThPP + Enzyme N6-(lipoyl)lysine <=> [Dihydrolipoyllysine-residue (2-methylpropanoyl)transferase] S-(3-methylbutanoyl)dihydrolipoyllysine + Thiamin diphosphate (R07602, EC 1.2.4.4). Catalysed by 2-oxoisovalerate dehydrogenase E1 component subunit alpha: pdhA; 2-oxoisovalerate dehydrogenase E1 component subunit beta: CDC45_09255.
  Links Thiamin diphosphate + (S)-3-Methyl-2-oxopentanoic acid and 2-Methyl-1-hydroxybutyl-ThPP. (S)-3-Methyl-2-oxopentanoic acid + Thiamin diphosphate <=> 2-Methyl-1-hydroxybutyl-ThPP + CO2 (R07603, EC 1.2.4.4). Catalysed by 2-oxoisovalerate dehydrogenase E1 component subunit alpha: pdhA; 2-oxoisovalerate dehydrogenase E1 component subunit beta: CDC45_09255.
  Links 2-Methyl-1-hydroxybutyl-ThPP + Enzyme N6-(lipoyl)lysine and Thiamin diphosphate + [Dihydrolipoyllysine-residue (2-methylpropanoyl)transferase] S-(2-methylbutanoyl)dihydrolipoyllysine. 2-Methyl-1-hydroxybutyl-ThPP + Enzyme N6-(lipoyl)lysine <=> [Dihydrolipoyllysine-residue (2-methylpropanoyl)transferase] S-(2-methylbutanoyl)dihydrolipoyllysine + Thiamin diphosphate (R07604, EC 1.2.4.4). Catalysed by 2-oxoisovalerate dehydrogenase E1 component subunit alpha: pdhA; 2-oxoisovalerate dehydrogenase E1 component subunit beta: CDC45_09255.
  [Dihydrolipoyllysine-residue succinyltransferase] S-glutaryldihydrolipoyllysine => Enzyme N6-(dihydrolipoyl)lysine + Glutaryl-CoA. Glutaryl-CoA + Enzyme N6-(dihydrolipoyl)lysine <=> CoA + [Dihydrolipoyllysine-residue succinyltransferase] S-glutaryldihydrolipoyllysine (R02571, EC 2.3.1.61). Catalysed by 2-oxoglutarate dehydrogenase E2 component (dihydrolipoamide succinyltransferase): CDC45_06545.
  [Dihydrolipoyllysine-residue succinyltransferase] S-succinyldihydrolipoyllysine => Succinyl-CoA + Enzyme N6-(dihydrolipoyl)lysine. Succinyl-CoA + Enzyme N6-(dihydrolipoyl)lysine <=> CoA + [Dihydrolipoyllysine-residue succinyltransferase] S-succinyldihydrolipoyllysine (R02570, EC 2.3.1.61). Catalysed by 2-oxoglutarate dehydrogenase E2 component (dihydrolipoamide succinyltransferase): CDC45_06545.

## Modules complete in this genome
  Glycine cleavage system (M00621)
  Pyruvate oxidation, pyruvate => acetyl-CoA (M00307)
  Lipoic acid biosynthesis, plants and bacteria, octanoyl-ACP => dihydrolipoyl-E2/H (M00881)
